AGORA2 Escherichia coli DEC12B: genome-scale metabolic model of Escherichia coli DEC12B (version 2.01)
AGORA2 reconstructs the metabolism of human-associated microbes: drafts from KBase/ModelSEED refined with the DEMETER pipeline (Heinken et al. 2023, PMID 36658342).

The model has 3571 reactions, 3107 metabolites and 1352 genes. Metabolites by compartment: cytosol 1985, extracellular space 561, periplasm 561.

Subsystems (reactions, genes):
- Transport, periplasmatic: 1150, 0
- Exchange/demand reaction: 581, 113
- Glycerophospholipid metabolism: 203, 69
- Drug metabolism: 184, 4
- Fatty acid synthesis: 133, 13
- Nucleotide interconversion: 85, 74
- Arginine and proline metabolism: 43, 63
- Cell wall biosynthesis: 39, 36
- Reactions with no subsystem: 39, 18
- Glycolysis/gluconeogenesis: 37, 68
- Xenobiotics metabolism: 35, 40
- Phenylalanine metabolism: 34, 39
- Pyruvate metabolism: 34, 69
- Valine, leucine, and isoleucine metabolism: 31, 34
- Lipopolysaccharide biosynthesis: 31, 31
- Pentose phosphate pathway: 30, 37
- Pentose and glucuronate interconversions: 29, 45
- Methionine and cysteine metabolism: 29, 39
- Folate metabolism: 29, 32
- Ubiquinone and other terpenoid-quinone biosynthesis: 28, 17
- Starch and sucrose metabolism: 27, 35
- Citric acid cycle: 25, 37
- Fructose and mannose metabolism: 25, 43
- Flavonoid, isoflavonoid, and polyphenol metabolism: 23, 21
- Pyrimidine synthesis: 23, 21
- Glycine, serine, alanine, and threonine metabolism: 22, 37
- Lysine metabolism: 21, 24
- Fatty acid oxidation: 21, 20
- Vitamin B12 metabolism: 21, 14
- NAD metabolism: 21, 27
- Terpenoid backbone biosynthesis: 20, 17
- Biotin metabolism: 19, 13
- Peptide metabolism: 18, 10
- Propanoate metabolism: 17, 33
- Purine catabolism: 17, 25
- Tryptophan metabolism: 17, 25
- Pyrimidine catabolism: 16, 18
- Glyoxylate and dicarboxylate metabolism: 16, 37
- Miscellaneous: 16, 29
- Aminosugar metabolism: 16, 28
- Vitamin B2 metabolism: 16, 19
- Histidine metabolism: 16, 19
- Thiamine metabolism: 15, 21
- Galactose metabolism: 15, 20
- Vitamin B6 metabolism: 14, 21
- Glutamate metabolism: 13, 22
- Purine synthesis: 13, 14
- CoA synthesis: 12, 12
- Sulfur metabolism: 12, 18
- Alanine and aspartate metabolism: 12, 17
- Tyrosine metabolism: 10, 19
- Glutathione metabolism: 10, 22
- Sphingolipid metabolism: 10, 6
- Butanoate metabolism: 9, 8
- Urea cycle: 9, 19
- Heme synthesis: 9, 10
- Inositol phosphate metabolism: 9, 9
- Ascorbate and aldarate metabolism: 8, 11
- Beta-alanine metabolism: 8, 18
- Plant polysaccharide degradation: 7, 7
- Nitrogen metabolism: 7, 6
- Bile acid metabolism: 6, 2
- Nucleotide sugar metabolism: 6, 11
- N-glycan degradation: 6, 6
- Others: 6, 8
- Vitamin A metabolism: 6, 12
- Methane metabolism: 5, 6
- Cholesterol metabolism: 5, 6
- O-glycan degradation: 5, 3
- Unassigned: 5, 8
- Aminobenzoate degradation: 4, 6
- Nucleotide salvage pathway: 4, 6
- Phenylpropanoid biosynthesis: 4, 2
- Squalene and cholesterol synthesis: 4, 6
- Geraniol degradation: 4, 9
- Fluorobenzoate degradation: 3, 1
- Benzoate degradation: 3, 2
- Steroid metabolism: 3, 5
- Tetrahydrobiopterin metabolism: 3, 2
- Fatty acid biosynthesis: 3, 2
- ROS detoxification: 3, 10
- Zeatin biosynthesis: 2, 2
- Toluene degradation: 2, 3
- Atrazine degradation: 2, 2
- Oxidative phosphorylation: 2, 3
- Biosynthesis of siderophore group nonribosomal peptides: 2, 2
- Polyketide sugar unit biosynthesis: 2, 2
- Primary amine metabolism: 2, 2
- Diterpenoid biosynthesis: 2, 1
- tRNA Charging: 2, 3
- Bile acid synthesis: 2, 9
- Taurine and hypotaurine metabolism: 2, 6
- Histone phosphorylation: 2, 7
- Limonene and pinene degradation: 2, 3
- Naphthalene degradation: 2, 2
- CoA catabolism: 2, 3
- Carbon fixation pathways in prokaryotes: 1, 4
- Glycine, serine and threonine metabolism: 1, 1
- Transport, extracellular: 1, 0
- C5-branched dibasic acid metabolism: 1, 2
- Nicotine degradation: 1, 1
- Heparan sulfate degradation: 1, 2
- Glycosphingolipid metabolism: 1, 1
- Arachidonic acid metabolism: 1, 2
- D-Arginine and D-ornithine metabolism: 1, 2
- Cyanoamino acid metabolism: 1, 4
- Lipoate metabolism: 1, 2
- Carbon fixation in photosynthetic organisms: 1, 1
- Isoquinoline alkaloid biosynthesis: 1, 1
- Selenoamino acid metabolism: 1, 3